380_genome (pavan-kumar-s/community_modelling): glucosinolate biosynthesis from trihomomethionine
Organism: an organism or community that the file does not name
7 reactions and 7 genes.

reaction | equation | compartment | EC | gene rule | PMID
L-Cysteine hydrogen-sulfide-lyase (deaminating; pyruvate-forming) | H2O + L-Cysteine -> H+ + Pyruvate + NH3 + H2S | cytosol | 4.4.1.13, 4.4.1.6, 4.4.1.8 | NODE_1_356157_355018 or NODE_15_29384_30526 or NODE_3_196268_197443 or NODE_4_200899_202125 or NODE_4_61558_62820 or NODE_5_191197_189989 or NODE_9_104973_106244 | -
L-Cystine L-Cysteine-lyase (deaminating) | H2O + L-Cystine <-> Pyruvate + NH3 + Thiocysteine | cytosol | 4.4.1.13, 4.4.1.6, 4.4.1.8 | NODE_1_356157_355018 or NODE_15_29384_30526 or NODE_3_196268_197443 or NODE_4_200899_202125 or NODE_4_61558_62820 or NODE_5_191197_189989 or NODE_9_104973_106244 | -
Cystathionine L-homocysteine-lyase (deaminating) | H2O + Cystathionine -> Pyruvate + NH3 + Homocysteine | cytosol | 4.4.1.13, 4.4.1.6, 4.4.1.8 | NODE_1_356157_355018 or NODE_15_29384_30526 or NODE_3_196268_197443 or NODE_4_200899_202125 or NODE_4_61558_62820 or NODE_5_191197_189989 or NODE_9_104973_106244 | -
Selenocystathionine L-homocysteine-lyase (deaminating) | H2O + Selenocystathionine -> Pyruvate + NH3 + Selenohomocysteine | cytosol | 4.4.1.13, 4.4.1.6, 4.4.1.8 | NODE_1_356157_355018 or NODE_15_29384_30526 or NODE_3_196268_197443 or NODE_4_200899_202125 or NODE_4_61558_62820 or NODE_5_191197_189989 or NODE_9_104973_106244 | -
S-Alkyl-L-cysteine alkylthiol-lyase (deaminating) | H2O + H+ + S-Alkyl-L-cysteine -> Pyruvate + NH3 + Alkyl thiol | cytosol | 4.4.1.13, 4.4.1.6, 4.4.1.8 | NODE_1_356157_355018 or NODE_15_29384_30526 or NODE_3_196268_197443 or NODE_4_200899_202125 or NODE_4_61558_62820 or NODE_5_191197_189989 or NODE_9_104973_106244 | -
RS-CH2-CH(NH3+)COO- thiol-lyase (deaminating) | H2O + H+ + S-Aryl-L-cysteine -> Pyruvate + NH3 + RSH | cytosol | 4.4.1.13, 4.4.1.6, 4.4.1.8 | NODE_1_356157_355018 or NODE_15_29384_30526 or NODE_3_196268_197443 or NODE_4_200899_202125 or NODE_4_61558_62820 or NODE_5_191197_189989 or NODE_9_104973_106244 | -
L-cystathionine L-homocysteine-lyase (deaminating; pyruvate-forming) | H2O + (2R)-2-azaniumyl-4-{[(2R)-2-azaniumyl-2-carboxylatoethyl]sulfanyl}butanoate -> Pyruvate + NH3 + Homocysteine | cytosol | 4.4.1.13, 4.4.1.6, 4.4.1.8 | NODE_1_356157_355018 or NODE_15_29384_30526 or NODE_3_196268_197443 or NODE_4_200899_202125 or NODE_4_61558_62820 or NODE_5_191197_189989 or NODE_9_104973_106244 | -